Starch and sucrose metabolism in Homo sapiens
Subsystem of blankName (saracardoso/Metabolic_Models), a genome-scale metabolic model of Homo sapiens. It holds 38 reactions and 31 genes.

1. MAR04122, EC 1.1.1.22
   H2O + 2 NAD+ + UDP-glucose -> 3 H+ + 2 NADH + UDP-glucuronate  (cytosol)
   Genes: UGDH
   Evidence: PMID 9737970, 9850599
   KEGG R00286; MetaNetX MNXR105063

2. MAR04837, EC 3.2.1.28
   H2O + trehalose -> 2 glucose  (extracellular)
   Genes: TREH or PGGHG
   Evidence: PMID 5125320, 8222277, 8773341, 9427547
   KEGG R00010; MetaNetX MNXR95163 Closed in the default model.

3. MAR09727, EC 2.4.1.11
   UDP-glucose -> H+ + UDP + glycogen  (cytosol)
   Genes: GYS1 or GYS2 or PPP1R3C or PPP1R3B Closed in the default model.

4. MAR08568, EC 3.2.1.1
   H2O + maltodecaose -> fructose + maltononaose  (cytosol)
   Genes: LYZL1 or AMY1B or AMY1C or AMY1A or AMY2B or AMY2A
   MetaNetX MNXR103496 Closed in the default model.

5. MAR08570, EC 3.2.1.1
   2 H2O + maltononaose -> 2 fructose + maltoheptaose  (cytosol)
   Genes: LYZL1 or AMY1B or AMY1C or AMY1A or AMY2B or AMY2A
   MetaNetX MNXR158862 Closed in the default model.

6. MAR08572, EC 3.2.1.1
   H2O + maltoheptaose -> fructose + maltohexaose  (cytosol)
   Genes: LYZL1 or AMY1B or AMY1C or AMY1A or AMY2B or AMY2A
   MetaNetX MNXR103495 Closed in the default model.

7. MAR08574, EC 3.2.1.1
   H2O + maltohexaose -> fructose + maltopentaose  (cytosol)
   Genes: LYZL1 or AMY1B or AMY1C or AMY1A or AMY2B or AMY2A
   MetaNetX MNXR103491 Closed in the default model.

8. MAR08576, EC 3.2.1.1
   H2O + maltopentaose -> fructose + maltotetraose  (cytosol)
   Genes: LYZL1 or AMY1B or AMY1C or AMY1A or AMY2B or AMY2A
   MetaNetX MNXR103488 Closed in the default model.

9. MAR08578, EC 3.2.1.1
   H2O + maltotetraose -> fructose + maltotriose  (cytosol)
   Genes: LYZL1 or AMY1B or AMY1C or AMY1A or AMY2B or AMY2A
   MetaNetX MNXR103479

10. MAR08591, EC 3.2.1.20
   H2O + maltotriose -> glucose + maltose  (cytosol)
   Genes: GANC or MGAM
   MetaNetX MNXR101619 Closed in the default model.

11. MAR08582, EC 3.2.1.1
   H2O + maltose -> 2 fructose  (cytosol)
   Genes: LYZL1 or AMY1B or AMY1C or AMY1A or AMY2B or AMY2A Closed in the default model.

12. MAR08587, EC 3.2.1.20
   H2O + maltose -> 2 glucose  (cytosol)
   Genes: GANC or MGAM
   KEGG R00028; MetaNetX MNXR101350 Closed in the default model.

13. MAR08580, EC 3.2.1.1
   H2O + maltotriose -> fructose + maltose  (cytosol)
   Genes: LYZL1 or AMY1B or AMY1C or AMY1A or AMY2B or AMY2A

14. MAR08569, EC 3.2.1.1
   H2O + maltodecaose -> glucose + maltononaose  (extracellular)
   Genes: LYZL1 or AMY1B or AMY1C or AMY1A or AMY2B or AMY2A
   MetaNetX MNXR103497 Closed in the default model.

15. MAR08571, EC 3.2.1.1
   2 H2O + maltononaose -> 2 glucose + maltoheptaose  (extracellular)
   Genes: LYZL1 or AMY1B or AMY1C or AMY1A or AMY2B or AMY2A
   MetaNetX MNXR158863 Closed in the default model.

16. MAR08573, EC 3.2.1.1
   H2O + maltoheptaose -> glucose + maltohexaose  (extracellular)
   Genes: LYZL1 or AMY1B or AMY1C or AMY1A or AMY2B or AMY2A
   MetaNetX MNXR145626 Closed in the default model.

17. MAR08575, EC 3.2.1.1
   H2O + maltohexaose -> glucose + maltopentaose  (extracellular)
   Genes: LYZL1 or AMY1B or AMY1C or AMY1A or AMY2B or AMY2A
   MetaNetX MNXR101622 Closed in the default model.

18. MAR08577, EC 3.2.1.1
   H2O + maltopentaose -> glucose + maltotetraose  (extracellular)
   Genes: LYZL1 or AMY1B or AMY1C or AMY1A or AMY2B or AMY2A
   MetaNetX MNXR101621 Closed in the default model.

19. MAR08579, EC 3.2.1.1
   H2O + maltotetraose -> glucose + maltotriose  (extracellular)
   Genes: LYZL1 or AMY1B or AMY1C or AMY1A or AMY2B or AMY2A
   MetaNetX MNXR101620 Closed in the default model.

20. MAR08581, EC 3.2.1.1
   H2O + maltotriose -> glucose + maltose  (extracellular)
   Genes: LYZL1 or AMY1B or AMY1C or AMY1A or AMY2B or AMY2A Closed in the default model.

21. MAR03989, EC 3.2.1.20
   H2O + maltose -> 2 glucose  (extracellular)
   Genes: CAPN3 or GAA or GANC or MGAM
   Evidence: PMID 1885588, 2141837, 3128290, 6362728, 7358666
   KEGG R00028; MetaNetX MNXR101350 Closed in the default model.

22. MAR08592, EC 3.2.1.20
   H2O + maltotriose -> glucose + maltose  (lysosome)
   Genes: GAA
   MetaNetX MNXR101619 Closed in the default model.

23. MAR08589, EC 3.2.1.20
   H2O + maltose -> 2 glucose  (lysosome)
   Genes: GAA
   KEGG R00028; MetaNetX MNXR101350 Closed in the default model.

24. MAR08583, EC 3.2.1.3
   8 H2O + starch structure 1 -> 8 glucose + starch structure 2  (extracellular)
   Genes: MGAM
   KEGG R01790; MetaNetX MNXR107171, MNXR95832 Closed in the default model.

25. MAR08584, EC 3.2.1.10
   H2O + starch structure 2 -> glucose + maltose  (extracellular)
   Genes: SI
   MetaNetX MNXR102084 Closed in the default model.

26. Alpha-Amylase, Extracellular (Glygn2 -> Glygn4), EC 3.2.1.1
   8 H2O + glycogenin G4G7 -> 8 glucose + Glycogen, Structure 4 (Glycogenin-1,6-{2[1,4-Glc], [1,4-Glc]})  (extracellular)
   Genes: (SLC7A9 and SLC3A1) or SLC3A2 or AMY1B or AMY1C or AMY1A or AMY2B or AMY2A
   MetaNetX MNXR95833 Closed in the default model.

27. Oligo-1, 6-Glucosidase (Glygn4 -> Glygn5), Extracellular, EC 3.2.1.10
   H2O + Glycogen, Structure 4 (Glycogenin-1,6-{2[1,4-Glc], [1,4-Glc]}) -> glucose + Glycogen, Structure 5 (Glycogenin-2[1,4-Glc])  (extracellular)
   Genes: SI
   MetaNetX MNXR102083 Closed in the default model.

28. Alpha, Alpha-Trehalase, EC 3.2.1.28
   H2O + trehalose -> 2 glucose  (cytosol)
   Genes: TREH or PGGHG
   MetaNetX MNXR95163 Closed in the default model.

29. UDPglucose Pyrophosphohydrolase, EC 3.6.1.45
   H2O + UDP-glucose -> 2 H+ + UMP + glucose-1-phosphate  (extracellular)
   Genes: ENPP3 or ENPP1
   Evidence: PMID 11579996, 11946484, 12429023, 12846830, 1315502, 2822037, 2848456, 3001038, 4403504, 7532398, 7860751, 8001561
   MetaNetX MNXR105070

30. MAR05395, EC 2.4.1.186
   glycogenin + 8 UDP-glucose -> glycogenin G8 + 8 H+ + 8 UDP  (cytosol)
   Genes: GYG2 or GYG1
   Evidence: PMID 12133002, 4475632, 5810070
   KEGG R03681

31. MAR05396, EC 2.4.1.11
   glycogenin G8 + 3 UDP-glucose -> glycogenin G11 + 3 H+ + 3 UDP  (cytosol)
   Genes: GYG2 or GYS1 or GYS2 or GYG1
   Evidence: PMID 12133002, 4475632, 5810070
   MetaNetX MNXR100244

32. MAR05397, EC 2.4.1.18
   glycogenin G11 -> glycogenin G4G7  (cytosol)
   Genes: GBE1
   Evidence: PMID 12133002, 4475632, 5810070
   MetaNetX MNXR100154

33. MAR05398, EC 2.4.1.1
   glycogenin G4G7 + 3 Pi -> 3 glucose-1-phosphate + glycogenin G4G4  (cytosol)
   Genes: PYGM or PYGL or PYGB
   Evidence: PMID 12133002, 4475632, 5810070
   MetaNetX MNXR100265

34. MAR08585, EC 2.7.1.106
   1,3-bisphospho-D-glycerate + glucose-1-phosphate -> 3-phospho-D-glycerate + glucose-1,6-bisphosphate  (cytosol)
   Genes: PGM2L1
   Rhea 16770, 16769; KEGG R01660; MetaNetX MNXR107111

35. MAR05399, EC 2.4.1.25
   glycogenin G4G4 -> glycogenin G7G1  (cytosol)
   Genes: AGL
   Evidence: PMID 12133002, 4475632, 5810070
   MetaNetX MNXR105467

36. MAR05400, EC 3.2.1.33
   glycogenin G7G1 + H2O -> glucose + glycogenin G7  (cytosol)
   Genes: AGL
   Evidence: PMID 12133002, 4475632, 5810070
   MetaNetX MNXR105468

37. MAR05401, EC 2.4.1.1
   glycogenin G7 + 7 Pi -> 7 glucose-1-phosphate + glycogenin  (cytosol)
   Genes: PYGM or PYGL or PYGB
   Evidence: PMID 12133002, 4475632, 5810070

38. Glycogen Debranching Enzyme, EC 3.2.1.33
   glycogenin G4G4 + H2O -> glucose + glycogenin G7  (cytosol)
   Genes: AGL
   Evidence: PMID 1374391
   MetaNetX MNXR100242